Biosynthesis of unsaturated fatty acids in Treponema pallidum subsp. pertenue (strain Gauthier)
Subsystem of Path2Models BMID000000140778, a genome-scale metabolic model of Treponema pallidum subsp. pertenue (strain Gauthier). It holds 1 reaction and 1 gene.
The model assigns no subsystems; reactions are grouped by the KEGG pathway of their KEGG reaction, so a group may be only a fragment of its pathway. Arrows are two-way because the pipeline did not curate directions.

reaction | equation | compartment | EC | gene rule | PMID
Palmitoyl-CoA hydrolase | H2O + palmitoyl-CoA ⇌ H(+) + palmitate + CoA | intracellular | 3.1.2.2, 3.1.2.22 | TPEGAU_0145 | -